One subsystem of Path2Models BMID000000142296, a genome-scale metabolic model of Streptococcus suis SS12: 10 reactions and 9 genes.
The model assigns no subsystems; reactions are grouped by the KEGG pathway of their KEGG reaction, so a group may be only a fragment of its pathway. Arrows are two-way because the pipeline did not curate directions.

- H2O + cis-aconitate(3-) <=> isocitrate(3-) in the intracellular. isocitrate hydro-lyase (cis-aconitate-forming) (EC 4.2.1.3), encoded by SSU12_1108.
- H2O + cis-aconitate(3-) <=> citrate in the intracellular. citrate hydro-lyase (cis-aconitate-forming) (EC 4.2.1.3, 4.2.1.4), encoded by SSU12_1108.
- H2O + acetyl-CoA(4-) + oxaloacetate <=> H(+) + CoA + citrate in the intracellular. acetyl-CoA:oxaloacetate C-acetyltransferase (thioester-hydrolysing) (EC 2.3.3.1, 2.3.3.3, 4.1.3.7), encoded by SSU12_1107.
- CoA + acetoacetyl-CoA(4-) <=> 2 acetyl-CoA(4-) in the intracellular. Acetyl-CoA:acetyl-CoA C-acetyltransferase (EC 2.3.1.16, 2.3.1.9), encoded by SSU12_1588.
- H(+) + L-glutamine zwitterion + ADP + phosphate <=> NH4(+) + ATP + L-glutamate in the intracellular. L-Glutamate:ammonia ligase (ADP-forming) (EC 6.3.1.2), encoded by SSU12_0157.
- H(+) + 3-phospho-D-glycerate + ADP <=> D-glycerate + ATP in the intracellular. ATP:(R)-glycerate 3-phosphotransferase (EC 2.7.1.31), encoded by SSU12_1391.
- pyruvate + glyoxylate <=> 4-hydroxy-2-oxoglutarate(2-) in the intracellular. 4-hydroxy-2-oxoglutarate glyoxylate-lyase (pyruvate-forming) (EC 4.1.1.3, 4.1.2.14, 4.1.3.16), encoded by SSU12_1069 or SSU12_1125.
- H2O + 2-phosphonatoglycolate(3-) <=> glycolate + phosphate in the intracellular. 2-Phosphoglycolate phosphohydrolase (EC 3.1.3.18), encoded by SSU12_1392.
- (6R)-5,10-methylenetetrahydrofolate + H2O + glycine <=> L-serine + (6S)-5,6,7,8-tetrahydrofolate in the intracellular. 5,10-Methylenetetrahydrofolate:glycine hydroxymethyltransferase (EC 2.1.2.1), encoded by SSU12_0794.
- L-serine + glyoxylate <=> glycine + 3-hydroxypyruvate in the intracellular. L-Serine:glyoxylate aminotransferase (EC 2.6.1.45), encoded by SSU12_0794.

Genes: SSU12_1108, SSU12_1107, SSU12_1588, SSU12_0157, SSU12_1391, SSU12_0794, SSU12_1069, SSU12_1125, SSU12_1392

Subsystem: Glyoxylate and dicarboxylate metabolism